Path2Models BMID000000142697: D-Alanine metabolism
Organism: Xanthomonas oryzae pv. oryzicola BLS256
2 reactions and 3 genes.
The model assigns no subsystems; reactions are grouped by the KEGG pathway of their KEGG reaction, so a group may be only a fragment of its pathway. Arrows are two-way because the pipeline did not curate directions.

1. D-alanine:D-alanine ligase (ADP-forming) (MNXR614_i), EC 6.3.2.4
   H(+) + D-alanyl-D-alanine + ADP + phosphate <-> 2 D-alanine zwitterion + ATP  (intracellular)
   Genes: XOC_0337 or XOC_0845
   KEGG R01150

2. alanine racemase (MNXR626_i), EC 5.1.1.1
   D-alanine zwitterion <-> L-alanine zwitterion  (intracellular)
   Genes: XOC_3958
   KEGG R00401

Genes: XOC_0337, XOC_0845, XOC_3958